SRR9220534.asm1 (Gibbons-Lab/2021_microbiome_course_data): Glyoxylate Metabolism
Organism: an organism or community that the file does not name
6 reactions and 11 genes.
The model file names no subsystems; reactions are grouped by the subsystem or pathway that their identifiers have in BiGG, VMH, KEGG or MetaCyc, so a group may be only a fragment of its pathway.

reaction | equation | compartment | EC | gene rule | PMID
4HGLSD | L 4 Hydroxyglutamate semialdehyde + H2O + NAD+ <=> L erythro 4 Hydroxyglutamate + 2 H+ + NADH | cytosol | 1.2.1.88 | k141_18_10 | -
DHGLYH: Dehydroglycine Hydratase | Dehydroglycine + H2O + H+ => Glyoxylate + Ammonium | cytosol | - | none (spontaneous) | -
GLXCL: Glyoxalate carboligase | 2 Glyoxylate + H+ => 2-Hydroxy-3-oxopropanoate + CO2 | cytosol | 4.1.1.47 | k141_64_109 or k141_92_16 | -
GLYCLTDx: Glycolate dehydrogenase (NAD) | Glyoxylate + H+ + NADH => Glycolate + NAD+ | cytosol | 1.1.1.26, 1.1.1.29, 1.1.1.79 | k141_102_7 or k141_108_506 or k141_76_140 or (k141_108_362 and k141_108_363) or (k141_108_362 and k141_108_363 and k141_108_364) | -
GLYCLTDy: Glycolate dehydrogenase (NADP) | Glyoxylate + H+ + NADPH => Glycolate + NADP+ | cytosol | 1.1.1.79 | k141_102_7 or k141_76_140 | -
GLYCK: Glycerate kinase | ATP + (R)-Glycerate => 3-Phospho-D-glycerate + ADP + H+ | cytosol | 2.7.1.31 | k141_108_505 or k141_92_22 | -